1292.160 (emmamglass/PATHGENN): genome-scale metabolic model of Staphylococcus warneri
File 1292.160.sbml in the GitHub repository emmamglass/PATHGENN.

The model has 1160 reactions, 1214 metabolites and 829 genes. Metabolites by compartment: cytosol 1167, extracellular 47.
The model file names no subsystems; reactions are grouped by the subsystem or pathway that their identifiers have in BiGG, VMH, KEGG or MetaCyc, so a group may be only a fragment of its pathway.

Subsystems (reactions, genes):
- Reactions with no subsystem: 98, 127
- Purine metabolism: 83, 78
- Pyrimidine metabolism: 71, 52
- Exchange and demand reactions: 48, 0
- Transport: 40, 0
- Fatty acid biosynthesis: 39, 17
- Arginine and proline metabolism: 35, 41
- Glycolysis / Gluconeogenesis: 31, 51
- Glycine, serine and threonine metabolism: 28, 33
- Cysteine and methionine metabolism: 26, 26
- Pentose phosphate pathway: 23, 31
- Porphyrin and chlorophyll metabolism: 22, 29
- Ubiquinone and other terpenoid-quinone biosynthesis: 20, 19
- Metabolism of xenobiotics by cytochrome P450: 20, 5
- Phenylalanine, tyrosine and tryptophan biosynthesis: 19, 24
- Alanine, aspartate and glutamate metabolism: 18, 20
- Valine, leucine and isoleucine biosynthesis: 18, 12
- Nicotinate and nicotinamide metabolism: 16, 19
- Folate biosynthesis: 16, 15
- Pyruvate metabolism: 16, 25
- Glycerophospholipid metabolism: 15, 20
- Valine, leucine and isoleucine degradation: 15, 11
- Pantothenate and CoA biosynthesis: 15, 15
- Amino sugar and nucleotide sugar metabolism: 14, 16
- One carbon pool by folate: 14, 11
- Terpenoid backbone biosynthesis: 13, 11
- Citrate cycle (TCA cycle): 13, 16
- Galactose metabolism: 12, 18
- Phenylalanine metabolism: 12, 17
- Lysine biosynthesis: 12, 20
- Pentose and glucuronate interconversions: 12, 14
- Thiamine metabolism: 11, 13
- Tryptophan metabolism: 11, 12
- Riboflavin metabolism: 10, 16
- Fructose and mannose metabolism: 10, 14
- Starch and sucrose metabolism: 10, 14
- Methane metabolism: 10, 11
- Benzoate degradation: 10, 11
- Glycerolipid metabolism: 9, 18
- Drug metabolism - other enzymes: 9, 11
- Chlorocyclohexane and chlorobenzene degradation: 9, 7
- Fluorobenzoate degradation: 9, 3
- Glyoxylate and dicarboxylate metabolism: 8, 19
- Fatty acid elongation: 8, 2
- Selenocompound metabolism: 7, 23
- Peptidoglycan biosynthesis: 7, 12
- Vitamin B6 metabolism: 7, 8
- Glutathione metabolism: 7, 4
- Xylene degradation: 7, 4
- Sulfur metabolism: 6, 7
- Limonene and pinene degradation: 6, 10
- Propanoate metabolism: 6, 7
- Histidine metabolism: 6, 8
- Glucosinolate biosynthesis: 6, 1
- Butanoate metabolism: 5, 3
- beta-Alanine metabolism: 5, 7
- D-Arginine and D-ornithine metabolism: 5, 3
- Aminobenzoate degradation: 5, 6
- D-Alanine metabolism: 4, 6
- Nitrogen metabolism: 4, 11
- Chloroalkane and chloroalkene degradation: 4, 7
- Drug metabolism - cytochrome P450: 4, 5
- Fatty Acid Degradation: 4, 8
- Ascorbate and aldarate metabolism: 4, 6
- Primary bile acid biosynthesis: 4, 1
- Biotin metabolism: 4, 4
- D-Glutamine and D-glutamate metabolism: 3, 4
- Taurine and hypotaurine metabolism: 3, 3
- Lysine degradation: 3, 2
- Nitrotoluene degradation: 3, 2
- Carotenoid biosynthesis: 3, 2
- Toluene degradation: 3, 2
- staphyloxanthin biosynthesis: 3, 1
- Tyrosine metabolism: 2, 4
- Aminoacyl-tRNA biosynthesis: 2, 3
- molybdenum cofactor biosynthesis: 2, 5
- Synthesis and degradation of ketone bodies: 2, 3
- Naphthalene degradation: 2, 3
- Carbon fixation in photosynthetic organisms: 2, 4
- Styrene degradation: 2, 4
- Caprolactam degradation: 2, 6
- Lipopolysaccharide biosynthesis: 2, 2
- Inositol phosphate metabolism: 2, 2
- Streptomycin biosynthesis: 2, 4
- Sphingolipid metabolism: 2, 2
- Cyanoamino acid metabolism: 2, 2
- Lipoic acid metabolism: 2, 3
- Arachidonic acid metabolism: 2, 1
- capsaicin biosynthesis: 2, 0
- Phenylpropanoid biosynthesis: 1, 1
- pyruvate fermentation to acetate and lactate I: 1, 9
- superpathway of cytosolic glycolysis (plants), pyruvate dehydrogenase and TCA cycle: 1, 5
- beta-alanine biosynthesis II: 1, 3
- Retinol metabolism: 1, 3
- Biosynthesis of ansamycins: 1, 2
- citrate lyase activation: 1, 1
- Phosphonate and phosphinate metabolism: 1, 1
- C5-Branched dibasic acid metabolism: 1, 2
- glycerol degradation V: 1, 5
- Steroid biosynthesis: 1, 1
- trehalose degradation I (low osmolarity): 1, 1
- base-degraded thiamine salvage: 1, 1
- Biosynthesis of unsaturated fatty acids: 1, 7
- cyanate degradation: 1, 1
- Steroid hormone biosynthesis: 1, 1
- Carbon fixation pathways in prokaryotes: 1, 1
- superpathway of seleno-compound metabolism: 1, 3
- enterobacterial common antigen biosynthesis: 1, 1
- Butirosin and neomycin biosynthesis: 1, 2
- unsaturated, even numbered fatty acid beta-oxidation: 1, 1
- Ether lipid metabolism: 1, 1
- Polyketide sugar unit biosynthesis: 1, 1
- Flavone and flavonol biosynthesis: 1, 1
- rubber biosynthesis: 1, 0
- poly(ribitol phosphate) wall teichoic acid biosynthesis I (B. subtilis): 1, 0
- L-lysine biosynthesis I: 1, 0
- nitrate reduction I (denitrification): 1, 0
- iron reduction and absorption: 1, 0
- hydrogen production I: 1, 0
- nitrite-dependent anaerobic methane oxidation: 1, 0
- nitrate reduction II (assimilatory): 1, 0

Biomass reaction Biomass Reaction: 0.4 Protein biosynthesis + 0.15 RNA transcription + 0.05 DNA replication + 0.05 Lipid + 0.2 Cell Wall polymer + 0.2 Cofactor Pool + 20 H2O + 20 ATP => Biomass + 20 ADP + 20 Phosphate